sucrose degradation III (sucrose invertase) in an organism or community that the file does not name
Subsystem of bin_041 (David-Lee86/min-com-choc), a genome-scale metabolic model of an organism or community that the file does not name. It holds 4 reactions and 15 genes.

1. R06088 (3.2.1.48-RXN)
   sucrose + H2O -> β-D-fructofuranose + D-glucopyranose  (cytosol)
   Genes: (bin_041_contig806_4939_5262_+) or (bin_041_contig161_2664_3167_+) or (bin_041_contig806_5317_5559_+) or (bin_041_contig161_2134_2826_+) or (bin_041_contig806_4686_4832_+) or (bin_041_contig161_3184_3504_+) or (bin_041_contig161_1959_2243_+)

2. fructokinase (FRUCTOKINASE-RXN)
   β-D-fructofuranose + ATP -> H+ + β-D-fructofuranose 6-phosphate + ADP  (cytosol)
   Genes: (bin_041_contig787_2073_2534_+) or (bin_041_contig1263_601_1866_-) or (bin_041_contig558_3424_4041_+) or (bin_041_contig787_1643_2023_+) or (bin_041_contig558_2411_3427_+) or (bin_041_contig1283_1465_2463_+)

3. beta-D-Glucose 6-phosphate ketol-isomerase (PGLUCISOM-RXN)
   α-D-glucose 6-phosphate <-> β-D-fructofuranose 6-phosphate  (cytosol)

4. ATP:D-glucose 6-phosphotransferase (GLUCOKIN-RXN)
   D-glucopyranose + ATP -> D-glucopyranose 6-phosphate + ADP + H+  (cytosol)
   Genes: (bin_041_contig787_2073_2534_+) or (bin_041_contig1263_601_1866_-) or (bin_041_contig558_3424_4041_+) or (bin_041_contig430_500_895_-) or (bin_041_contig558_2411_3427_+) or (bin_041_contig901_5339_5764_+)